# Styrene degradation - Acetobacter pasteurianus IFO 3283-22
KEGG pathway apq00643
Organism: Acetobacter pasteurianus IFO 3283-22 (Prokaryotes > Bacteria > Alphaproteobacteria > Acetobacter)
Projected from a reference pathway through KEGG orthologs, so not all of it need apply to this organism.
Class: Metabolism > Xenobiotics biodegradation and metabolism

Reactions
* Lactoyl-CoA => (S)-Lactate. Lactoyl-CoA + Acetate <=> (S)-Lactate + Acetyl-CoA (R05508, EC 2.8.3.1). Catalysed by propionate CoA-transferase: APA22_05650.
* Phenylacetaldehyde => Phenylacetic acid. Phenylacetaldehyde + NAD+ + H2O <=> Phenylacetic acid + NADH + H+ (R02536, EC 1.2.1.39). Catalysed by phenylacetaldehyde dehydrogenase: APA22_22090.
* Phenylacetonitrile => Phenylacetic acid. Phenylacetonitrile + 2 H2O <=> Phenylacetic acid + Ammonia (R07855, EC 3.5.5.1). Catalysed by nitrilase: APA22_41660.
